AGORA2 Escherichia coli P0304777 14: Unassigned
Organism: Escherichia coli P0304777 14
5 reactions and 3 genes.

1. Propanoate:CoA ligase (AMP-forming) irreversible
   ATP + proton + Propionate => Propinol adenylate + Diphosphate  (cytosol)
   Genes: ECP030477714_RS23715

2. Propinol Adenylate:Coa Ligase (AMP-Forming) Ec:6.2.1.17 Ec:6.2.1.1
   Propinol adenylate + Coenzyme A <=> AMP + proton + Propanoyl-CoA  (cytosol)
   Genes: ECP030477714_RS23715

3. ATP:(R)-Glycerate 3-Phosphotransferase Ec:2.7.1.31
   ATP + D-glycerate => 3-Phospho-D-glycerate + ADP + proton  (cytosol)
   Genes: ECP030477714_RS04055

4. Isocitrate:NADP+ Oxidoreductase (Decarboxylating) Ec:1.1.1.42
   Isocitrate + Nicotinamide adenine dinucleotide phosphate <=> oxalatosuccinate(3-) + proton + Nicotinamide adenine dinucleotide phosphate - reduced  (cytosol)
   Genes: ECP030477714_RS07265

5. Oxalosuccinate:NADP+ Oxidoreductase (Decarboxylating) Ec:1.1.1.42
   oxalatosuccinate(3-) + proton => 2-Oxoglutarate + Carbon dioxide  (cytosol)
   Genes: ECP030477714_RS07265